formaldehyde assimilation I (serine pathway) in Ruminococcus champanellensis 18P13 = JCM 17042
Subsystem of Generated by homology with MetaCyc database (JunGeng/Microbiota-D3), a genome-scale metabolic model of Ruminococcus champanellensis 18P13 = JCM 17042. It holds 3 reactions and 3 genes.

reaction | equation | compartment | EC | gene rule | PMID
hydroxypyruvate reductase;hydroxypyruvate oxidoreductase;hydroxypyruvate reductase Me | (R)-glycerate + NAD(P)+ <=> NADH-P-OR-NOP + hydroxypyruvate + H+ | system | 1.1.1.81 | RUM_RS00085 | -
serine hydroxymethyltransferase;5,10-methylenetetrahydrofolate:glycine hydroxymethyltransferase | L-serine + H4PteGlun <=> glycine + (-)CH2H4folate + H2O | system | 2.1.2.1 | glyA | -
enolase;phosphoglycerate enolase;phosphopyruvate hydratase | 2-phospho-D-glycerate <=> phosphoenolpyruvate + H2O | system | 4.2.1.11 | eno | -